bin16_IDBA_re-assembly_contigs.fa_assembly.RAST.mdl (vicru93/Community-scale-metabolic-modelling-in-AD): Cell Envelope Biosynthesis
Organism: an organism or community that the file does not name
3 reactions and 2 genes.
The model file names no subsystems; reactions are grouped by the subsystem or pathway that their identifiers have in BiGG, VMH, KEGG or MetaCyc, so a group may be only a fragment of its pathway.

1. acyl-[acyl-carrier-protein] synthetase  (n-C16:1), EC 6.2.1.20
   ATP + ACP + hexadecenoate -> PPi + AMP + 2 H+ + Hexadecenoyl-ACP  (cytosol)
   Genes: bin16_IDBA_re-assembly_contigs.fa_assembly.RAST.CDS.308 and bin16_IDBA_re-assembly_contigs.fa_assembly.RAST.CDS.308_mRNA
   MetaNetX MNXR135718

2. laurate-[acyl-carrier-protein] ligase, EC 6.2.1.20
   ATP + ddca + ACP -> PPi + AMP + H+ + Dodecanoyl-ACP  (cytosol)
   Genes: bin16_IDBA_re-assembly_contigs.fa_assembly.RAST.CDS.308 and bin16_IDBA_re-assembly_contigs.fa_assembly.RAST.CDS.308_mRNA
   MetaNetX MNXR117984

3. acyl-[acyl-carrier-protein] synthetase  (n-C14:1), EC 6.2.1.20
   ATP + ACP + tetradecenoate -> PPi + AMP + 2 H+ + Tetradecenoyl-ACP  (cytosol)
   Genes: bin16_IDBA_re-assembly_contigs.fa_assembly.RAST.CDS.308 and bin16_IDBA_re-assembly_contigs.fa_assembly.RAST.CDS.308_mRNA
   MetaNetX MNXR135716

Genes: bin16_IDBA_re-assembly_contigs.fa_assembly.RAST.CDS.308, bin16_IDBA_re-assembly_contigs.fa_assembly.RAST.CDS.308_mRNA